Butanoate metabolism in Lacticaseibacillus rhamnosus
Subsystem of Lactobacillus rhamnosus strain Lrh16 (Tjmoutinho/Lactobacillus), a genome-scale metabolic model of Lacticaseibacillus rhamnosus. It holds 3 reactions and 4 genes.
The model file names no subsystems; reactions are grouped by the subsystem or pathway that their identifiers have in BiGG, VMH, KEGG or MetaCyc, so a group may be only a fragment of its pathway.

1. (R)-Acetoin racemase, EC 5.1.2.4
   ACTN <=> (S)-Acetoin  (cytosol)
   Genes: 47715_._166_._peg_._164 or 47715_._166_._peg_._2225

2. rxn02527, EC 1.1.1.-
   NADH + H+ + Butanal <=> NAD + n-Butanol  (cytosol)
   Genes: 47715_._166_._peg_._283

3. Acetoacetate:CoA ligase (AMP-forming), EC 6.2.1.16
   ATP + CoA + Acetoacetate => PPi + AMP + H+ + Acetoacetyl-CoA  (cytosol)
   Genes: 47715_._166_._peg_._817